Glyoxylate and dicarboxylate metabolism in an organism or community that the file does not name
Subsystem of bg11-EX_photon_e478.046-treatment_4h_36Context_Model (extrevaro/e-merlin), a genome-scale metabolic model of an organism or community that the file does not name. It holds 3 reactions and 3 genes.
The model file names no subsystems; reactions are grouped by the subsystem or pathway that their identifiers have in BiGG, VMH, KEGG or MetaCyc, so a group may be only a fragment of its pathway.

reaction | equation | compartment | EC | gene rule | PMID
Serine-glyoxilate aminotransferase | Glyoxylate + L-Serine <-> Glycine + Hydroxypyruvate | cytosol | 2.6.1.45 | SGL_RS11200 | -
Glyoxylate dehydrogenase | H2O + O2 + Glyoxylate <-> H+ + Hydrogen peroxide + Oxalate | cytosol | 1.2.3.5 | SGL_RS11230 | -
Formate Dehydrogenase (ferrocytochrome c6) (periplasm) | 2 Ferricytochrome c6 [periplasm] + Formate [cytosol] -> H+ [cytosol] + CO2 [cytosol] + 2 Ferrocytochrome c6 [periplasm] | several | - | SGL_RS06885 | -

Genes: SGL_RS11200, SGL_RS11230, SGL_RS06885